Propanoate metabolism in Penicillium chrysogenum
Subsystem of Penicillium chrysogenum genome-scale model (SysBioChalmers/RAVEN), a genome-scale metabolic model of Penicillium chrysogenum. It holds 10 reactions.

- ATP + CoA + propionate → AMP + diphosphate + propionyl-CoA in the mitochondria. propanoate:CoA ligase (AMP-forming) (EC 6.2.1.17), no gene assigned.
- H2O + oxaloacetate + propionyl-CoA → 2-methylcitrate + CoA in the mitochondria. propanoyl-CoA:oxaloacetate C-propanoyltransferase (thioester-hydrolysing, 1-carboxyethyl-forming) (EC 2.3.3.5), no gene assigned.
- (Z)-but-2-ene-1,2,3-tricarboxylate + H2O ⇌ 2-methylcitrate in the mitochondria. 2-hydroxybutane-1,2,3-tricarboxylate hydro-lyase (EC 4.2.1.79), no gene assigned.
- 1-aminocyclopropanecarboxylate + H2O → 2-oxobutanoate + NH3 in the cytosol. 1-aminocyclopropane-1-carboxylate aminohydrolase (isomerizing) (EC 3.5.99.7), no gene assigned.
- 2-oxobutanoate + lipoamide-[enzyme] → CO2 + S-propionyldihydrolipoamide-[enzyme] in the mitochondria. 2-oxobutanoate:[dihydrolipoyllysine-residue propionyltransferase]-lipoyllysine 2-oxidoreductase (decarboxylating, acceptor-propionylating) (EC 1.2.4.2), no gene assigned.
- CoA + S-propionyldihydrolipoamide-[enzyme] → dihydrolipoamide-[enzyme] + propionyl-CoA in the mitochondria. propionyl-CoA:enzyme N6-(dihydrolipoyl)lysine S-propionyltransferase (EC 2.3.1.61), no gene assigned.
- methylisocitrate ⇌ pyruvate + succinate in the mitochondria. (2S,3R)-3-hydroxybutane-1,2,3-tricarboxylate pyruvate-lyase (succinate-forming) (EC 4.1.3.30), no gene assigned.
- methylisocitrate ⇌ (Z)-but-2-ene-1,2,3-tricarboxylate + H2O in the mitochondria. (2S,3R)-3-Hydroxybutane-1,2,3-tricarboxylate hydro-lyase (EC 4.2.1.99), no gene assigned.
- (S)-methylmalonyl-CoA → CO2 + propionyl-CoA in the cytosol. (S)-methylmalonyl-CoA carboxy-lyase (propanoyl-CoA-forming) (EC 4.1.1.41), no gene assigned.
- ATP + CO2 + H2O + propionyl-CoA → (S)-methylmalonyl-CoA + ADP + phosphate in the cytosol. propanoyl-CoA:carbon-dioxide ligase (ADP-forming) (EC 6.4.1.3), no gene assigned.